lane122s000542_bin.1.s (franciscozorrilla/soil_auxo): Energy Metabolism
Organism: an organism or community that the file does not name
3 reactions and 1 gene.
The model file names no subsystems; reactions are grouped by the subsystem or pathway that their identifiers have in BiGG, VMH, KEGG or MetaCyc, so a group may be only a fragment of its pathway.

- 2 Ferrocytochrome C [cytosol] + 4 H+ [cytosol] + 0.5 O2 [cytosol] → 2 Ferricytochrome c [cytosol] + H2O [cytosol] + 2 H+ [periplasm]. Cytochrome-c oxidase (2 protons translocated) periplasm (EC 1.9.3.1), no gene assigned.
- 2 Ferricytochrome c [cytosol] + H+ [cytosol] + Menaquinol 8 [cytosol] → 2 Ferrocytochrome C [cytosol] + 3 H+ [periplasm] + Menaquinone 8 [cytosol]. Menaquinone cytochrome oxidoreductase (periplasmic) 3 proton translocated / 2e-, encoded by NODE_2_length_640104_cov_155_374550_559.
- Hydrogen [cytosol] + 2 H+ [cytosol] + Menaquinone 8 [cytosol] → 2 H+ [extracellular space] + Menaquinol 8 [cytosol]. Hydrogenase (menaquinone8: 2 protons), no gene assigned.